One subsystem of AGORA 1.03 Bradyrhizobium elkanii USDA 76, a genome-scale metabolic model of Bradyrhizobium elkanii USDA 76: 144 reactions and 143 genes (part 2 of 2).

84. fatty-acid--CoA ligase (hexadecanoate), EC 6.2.1.3
   ATP + CoA + Hexadecanoate (n-C16:0) <=> AMP + Palmitoyl-CoA (n-C16:0CoA) + Diphosphate  (cytosol)
   Genes: g.32186.CDS.4866 or g.32186.CDS.497 or g.32186.CDS.8985 or g.32186.CDS.918 or g.32186.CDS.8114 or g.32186.CDS.4815 or g.32186.CDS.37 or g.32186.CDS.2172 or g.32186.CDS.3429 or g.32186.CDS.8269 or g.32186.CDS.6838 or g.32186.CDS.2478 or g.32186.CDS.4066 or g.32186.CDS.151 or g.32186.CDS.7816 or g.32186.CDS.1608 or g.32186.CDS.7803 or g.32186.CDS.1651 or g.32186.CDS.5195 or g.32186.CDS.1829 or g.32186.CDS.5722 or g.32186.CDS.2910 or g.32186.CDS.4449 or g.32186.CDS.4003 or g.32186.CDS.1304 or g.32186.CDS.2385 or g.32186.CDS.1120 or g.32186.CDS.381 or g.32186.CDS.1814 or g.32186.CDS.3149 or g.32186.CDS.4169 or g.32186.CDS.7447 or g.32186.CDS.790 or g.32186.CDS.1951 or g.32186.CDS.6140 or g.32186.CDS.6708 or g.32186.CDS.2800 or g.32186.CDS.4042 or g.32186.CDS.1320 or g.32186.CDS.2916 or g.32186.CDS.8036 or g.32186.CDS.938

85. Fatty-Acid- Coenzyme A Ligase (Hexadecenoate)
   ATP + CoA + Hexadecenoate (n-C16:1) <=> AMP + Hexadecenoyl-CoA (n-C16:1CoA) + Diphosphate  (cytosol)
   Genes: g.32186.CDS.6708 or g.32186.CDS.2800 or g.32186.CDS.938 or g.32186.CDS.8036 or g.32186.CDS.2916 or g.32186.CDS.1320 or g.32186.CDS.4042 or g.32186.CDS.7447 or g.32186.CDS.4169 or g.32186.CDS.1814 or g.32186.CDS.3149 or g.32186.CDS.1951 or g.32186.CDS.6140 or g.32186.CDS.790 or g.32186.CDS.2385 or g.32186.CDS.1120 or g.32186.CDS.1304 or g.32186.CDS.4003 or g.32186.CDS.381 or g.32186.CDS.1829 or g.32186.CDS.5195 or g.32186.CDS.1651 or g.32186.CDS.4449 or g.32186.CDS.2910 or g.32186.CDS.5722 or g.32186.CDS.1608 or g.32186.CDS.7803 or g.32186.CDS.6838 or g.32186.CDS.8269 or g.32186.CDS.2172 or g.32186.CDS.3429 or g.32186.CDS.7816 or g.32186.CDS.4066 or g.32186.CDS.151 or g.32186.CDS.2478 or g.32186.CDS.4866 or g.32186.CDS.37 or g.32186.CDS.4815 or g.32186.CDS.8114 or g.32186.CDS.497 or g.32186.CDS.8985 or g.32186.CDS.918

86. fatty-acid--CoA ligase (octadecanoate), EC 6.2.1.3
   ATP + CoA + octadecanoate (n-C18:0) <=> AMP + Diphosphate + Stearoyl-CoA (n-C18:0CoA)  (cytosol)
   Genes: g.32186.CDS.7447 or g.32186.CDS.4169 or g.32186.CDS.1814 or g.32186.CDS.3149 or g.32186.CDS.790 or g.32186.CDS.1951 or g.32186.CDS.6140 or g.32186.CDS.2800 or g.32186.CDS.6708 or g.32186.CDS.938 or g.32186.CDS.1320 or g.32186.CDS.4042 or g.32186.CDS.8036 or g.32186.CDS.2916 or g.32186.CDS.5195 or g.32186.CDS.1651 or g.32186.CDS.1829 or g.32186.CDS.5722 or g.32186.CDS.4449 or g.32186.CDS.2910 or g.32186.CDS.2385 or g.32186.CDS.1120 or g.32186.CDS.4003 or g.32186.CDS.1304 or g.32186.CDS.381 or g.32186.CDS.1608 or g.32186.CDS.7803 or g.32186.CDS.4866 or g.32186.CDS.4815 or g.32186.CDS.8114 or g.32186.CDS.37 or g.32186.CDS.497 or g.32186.CDS.918 or g.32186.CDS.8985 or g.32186.CDS.8269 or g.32186.CDS.6838 or g.32186.CDS.2172 or g.32186.CDS.3429 or g.32186.CDS.7816 or g.32186.CDS.2478 or g.32186.CDS.151 or g.32186.CDS.4066

87. fatty-acid--CoA ligase (octadecenoate)
   ATP + CoA + octadecenoate (n-C18:1) <=> AMP + Octadecenoyl-CoA (n-C18:1CoA) + Diphosphate  (cytosol)
   Genes: g.32186.CDS.381 or g.32186.CDS.1120 or g.32186.CDS.2385 or g.32186.CDS.4003 or g.32186.CDS.1304 or g.32186.CDS.5722 or g.32186.CDS.4449 or g.32186.CDS.2910 or g.32186.CDS.5195 or g.32186.CDS.1651 or g.32186.CDS.1829 or g.32186.CDS.938 or g.32186.CDS.4042 or g.32186.CDS.1320 or g.32186.CDS.2916 or g.32186.CDS.8036 or g.32186.CDS.6708 or g.32186.CDS.2800 or g.32186.CDS.790 or g.32186.CDS.1951 or g.32186.CDS.6140 or g.32186.CDS.7447 or g.32186.CDS.3149 or g.32186.CDS.4169 or g.32186.CDS.1814 or g.32186.CDS.7816 or g.32186.CDS.2478 or g.32186.CDS.151 or g.32186.CDS.4066 or g.32186.CDS.8269 or g.32186.CDS.6838 or g.32186.CDS.3429 or g.32186.CDS.2172 or g.32186.CDS.8114 or g.32186.CDS.4815 or g.32186.CDS.37 or g.32186.CDS.497 or g.32186.CDS.8985 or g.32186.CDS.918 or g.32186.CDS.4866 or g.32186.CDS.7803 or g.32186.CDS.1608

88. fatty-acid--CoA ligase (ANTEISO15)
   ATP + CoA + Fatty acid (Anteiso-C15:0) <=> fa4coa,Anteiso-C15:0 CoA Anteisopentadecanoyl-CoA + AMP + Diphosphate  (cytosol)
   Genes: g.32186.CDS.7803 or g.32186.CDS.1608 or g.32186.CDS.4815 or g.32186.CDS.8114 or g.32186.CDS.37 or g.32186.CDS.8985 or g.32186.CDS.497 or g.32186.CDS.918 or g.32186.CDS.4866 or g.32186.CDS.7816 or g.32186.CDS.2478 or g.32186.CDS.4066 or g.32186.CDS.151 or g.32186.CDS.8269 or g.32186.CDS.6838 or g.32186.CDS.2172 or g.32186.CDS.3429 or g.32186.CDS.790 or g.32186.CDS.1951 or g.32186.CDS.6140 or g.32186.CDS.7447 or g.32186.CDS.1814 or g.32186.CDS.4169 or g.32186.CDS.3149 or g.32186.CDS.938 or g.32186.CDS.1320 or g.32186.CDS.4042 or g.32186.CDS.2916 or g.32186.CDS.8036 or g.32186.CDS.2800 or g.32186.CDS.6708 or g.32186.CDS.5722 or g.32186.CDS.2910 or g.32186.CDS.4449 or g.32186.CDS.1651 or g.32186.CDS.5195 or g.32186.CDS.1829 or g.32186.CDS.381 or g.32186.CDS.1120 or g.32186.CDS.2385 or g.32186.CDS.4003 or g.32186.CDS.1304

89. fatty-acid--CoA ligase (ANTEISO17)
   ATP + CoA + Fatty acid (Anteiso-C17:0) <=> fa12coa,Anteiso-C17:0 CoA Anteisoheptadecanoyl-CoA + AMP + Diphosphate  (cytosol)
   Genes: g.32186.CDS.1120 or g.32186.CDS.2385 or g.32186.CDS.4003 or g.32186.CDS.1304 or g.32186.CDS.381 or g.32186.CDS.1651 or g.32186.CDS.5195 or g.32186.CDS.1829 or g.32186.CDS.5722 or g.32186.CDS.4449 or g.32186.CDS.2910 or g.32186.CDS.2800 or g.32186.CDS.6708 or g.32186.CDS.938 or g.32186.CDS.1320 or g.32186.CDS.4042 or g.32186.CDS.8036 or g.32186.CDS.2916 or g.32186.CDS.7447 or g.32186.CDS.1814 or g.32186.CDS.4169 or g.32186.CDS.3149 or g.32186.CDS.790 or g.32186.CDS.6140 or g.32186.CDS.1951 or g.32186.CDS.8269 or g.32186.CDS.6838 or g.32186.CDS.3429 or g.32186.CDS.2172 or g.32186.CDS.7816 or g.32186.CDS.2478 or g.32186.CDS.4066 or g.32186.CDS.151 or g.32186.CDS.4866 or g.32186.CDS.4815 or g.32186.CDS.8114 or g.32186.CDS.37 or g.32186.CDS.918 or g.32186.CDS.497 or g.32186.CDS.8985 or g.32186.CDS.1608 or g.32186.CDS.7803

90. fatty-acid--CoA ligase (ISO14)
   ATP + CoA + Fatty acid (Iso-C14:0) <=> AMP + fa1coa,Iso-C14:0 CoA Isotetradecanoyl-CoA + Diphosphate  (cytosol)
   Genes: g.32186.CDS.4169 or g.32186.CDS.1814 or g.32186.CDS.3149 or g.32186.CDS.7447 or g.32186.CDS.790 or g.32186.CDS.1951 or g.32186.CDS.6140 or g.32186.CDS.6708 or g.32186.CDS.2800 or g.32186.CDS.4042 or g.32186.CDS.1320 or g.32186.CDS.8036 or g.32186.CDS.2916 or g.32186.CDS.938 or g.32186.CDS.5195 or g.32186.CDS.1651 or g.32186.CDS.1829 or g.32186.CDS.5722 or g.32186.CDS.4449 or g.32186.CDS.2910 or g.32186.CDS.4003 or g.32186.CDS.1304 or g.32186.CDS.1120 or g.32186.CDS.2385 or g.32186.CDS.381 or g.32186.CDS.1608 or g.32186.CDS.7803 or g.32186.CDS.4866 or g.32186.CDS.497 or g.32186.CDS.918 or g.32186.CDS.8985 or g.32186.CDS.8114 or g.32186.CDS.4815 or g.32186.CDS.37 or g.32186.CDS.3429 or g.32186.CDS.2172 or g.32186.CDS.8269 or g.32186.CDS.6838 or g.32186.CDS.2478 or g.32186.CDS.4066 or g.32186.CDS.151 or g.32186.CDS.7816

91. fatty-acid--CoA ligase (ISO15)
   ATP + CoA + Fatty acid (Iso-C15:0) <=> AMP + fa3coa,Iso-C15:0 CoA Isopentadecanoyl-CoA + Diphosphate  (cytosol)
   Genes: g.32186.CDS.1608 or g.32186.CDS.7803 or g.32186.CDS.4866 or g.32186.CDS.4815 or g.32186.CDS.8114 or g.32186.CDS.37 or g.32186.CDS.497 or g.32186.CDS.918 or g.32186.CDS.8985 or g.32186.CDS.8269 or g.32186.CDS.6838 or g.32186.CDS.3429 or g.32186.CDS.2172 or g.32186.CDS.7816 or g.32186.CDS.2478 or g.32186.CDS.4066 or g.32186.CDS.151 or g.32186.CDS.7447 or g.32186.CDS.1814 or g.32186.CDS.4169 or g.32186.CDS.3149 or g.32186.CDS.790 or g.32186.CDS.1951 or g.32186.CDS.6140 or g.32186.CDS.2800 or g.32186.CDS.6708 or g.32186.CDS.938 or g.32186.CDS.1320 or g.32186.CDS.4042 or g.32186.CDS.8036 or g.32186.CDS.2916 or g.32186.CDS.5195 or g.32186.CDS.1651 or g.32186.CDS.1829 or g.32186.CDS.5722 or g.32186.CDS.2910 or g.32186.CDS.4449 or g.32186.CDS.1120 or g.32186.CDS.2385 or g.32186.CDS.4003 or g.32186.CDS.1304 or g.32186.CDS.381

92. fatty-acid--CoA ligase (ISO16)
   ATP + CoA + Fatty acid (iso-C16:0) <=> AMP + fa6coa,Iso-C16:0 CoA Isohexadecanoyl-CoA + Diphosphate  (cytosol)
   Genes: g.32186.CDS.381 or g.32186.CDS.4003 or g.32186.CDS.1304 or g.32186.CDS.1120 or g.32186.CDS.2385 or g.32186.CDS.5722 or g.32186.CDS.4449 or g.32186.CDS.2910 or g.32186.CDS.1651 or g.32186.CDS.5195 or g.32186.CDS.1829 or g.32186.CDS.4042 or g.32186.CDS.1320 or g.32186.CDS.8036 or g.32186.CDS.2916 or g.32186.CDS.938 or g.32186.CDS.2800 or g.32186.CDS.6708 or g.32186.CDS.790 or g.32186.CDS.6140 or g.32186.CDS.1951 or g.32186.CDS.1814 or g.32186.CDS.4169 or g.32186.CDS.3149 or g.32186.CDS.7447 or g.32186.CDS.2478 or g.32186.CDS.4066 or g.32186.CDS.151 or g.32186.CDS.7816 or g.32186.CDS.3429 or g.32186.CDS.2172 or g.32186.CDS.8269 or g.32186.CDS.6838 or g.32186.CDS.918 or g.32186.CDS.497 or g.32186.CDS.8985 or g.32186.CDS.8114 or g.32186.CDS.4815 or g.32186.CDS.37 or g.32186.CDS.4866 or g.32186.CDS.7803 or g.32186.CDS.1608

93. fatty-acid--CoA ligase (ISO17)
   ATP + CoA + Fatty acid (Iso-C17:0) <=> AMP + fa11coa, Iso-C17:0 CoA Isoheptadecanoyl-CoA + Diphosphate  (cytosol)
   Genes: g.32186.CDS.4003 or g.32186.CDS.1304 or g.32186.CDS.1120 or g.32186.CDS.2385 or g.32186.CDS.381 or g.32186.CDS.1651 or g.32186.CDS.5195 or g.32186.CDS.1829 or g.32186.CDS.5722 or g.32186.CDS.4449 or g.32186.CDS.2910 or g.32186.CDS.2800 or g.32186.CDS.6708 or g.32186.CDS.4042 or g.32186.CDS.1320 or g.32186.CDS.8036 or g.32186.CDS.2916 or g.32186.CDS.938 or g.32186.CDS.3149 or g.32186.CDS.1814 or g.32186.CDS.4169 or g.32186.CDS.7447 or g.32186.CDS.790 or g.32186.CDS.6140 or g.32186.CDS.1951 or g.32186.CDS.3429 or g.32186.CDS.2172 or g.32186.CDS.8269 or g.32186.CDS.6838 or g.32186.CDS.2478 or g.32186.CDS.151 or g.32186.CDS.4066 or g.32186.CDS.7816 or g.32186.CDS.4866 or g.32186.CDS.497 or g.32186.CDS.918 or g.32186.CDS.8985 or g.32186.CDS.4815 or g.32186.CDS.8114 or g.32186.CDS.37 or g.32186.CDS.1608 or g.32186.CDS.7803

94. 3-hydroxyacyl-CoA dehydrogenase (acetoacetyl-CoA), EC 1.1.1.35
   Acetoacetyl-CoA + H+ + NADH <=> (S)-3-hydroxybutanoyl-CoA(4-) + NAD+  (cytosol)
   Genes: ((g.32186.CDS.468 or g.32186.CDS.7960 or g.32186.CDS.189 or g.32186.CDS.6991 or g.32186.CDS.2826) and g.32186.CDS.468) or (g.32186.CDS.6991 or g.32186.CDS.2826 or g.32186.CDS.189 or g.32186.CDS.7960 or g.32186.CDS.468)

95. 3-hydroxyacyl-CoA dehydrogenase (3-oxohexanoyl-CoA), EC 1.1.1.211, 1.1.1.35
   3-Oxohexanoyl-CoA + H+ + NADH <=> (S)-3-Hydroxyhexanoyl-CoA + NAD+  (cytosol)
   Genes: (g.32186.CDS.468 and (g.32186.CDS.6991 or g.32186.CDS.2826 or g.32186.CDS.468 or g.32186.CDS.189 or g.32186.CDS.7960)) or (g.32186.CDS.468 or g.32186.CDS.7960 or g.32186.CDS.189 or g.32186.CDS.2826 or g.32186.CDS.6991)

96. 3-hydroxyacyl-CoA dehydrogenase (3-oxooctanoyl-CoA), EC 1.1.1.211, 1.1.1.35
   3-Oxooctanoyl-CoA + H+ + NADH <=> (S)-3-Hydroxyoctanoyl-CoA + NAD+  (cytosol)
   Genes: (g.32186.CDS.468 and (g.32186.CDS.468 or g.32186.CDS.7960 or g.32186.CDS.189 or g.32186.CDS.2826 or g.32186.CDS.6991)) or (g.32186.CDS.468 or g.32186.CDS.7960 or g.32186.CDS.189 or g.32186.CDS.2826 or g.32186.CDS.6991)

97. 3-hydroxyacyl-CoA dehydratase (3-hydroxyoctanoyl-CoA), EC 4.2.1.17, 4.2.1.74
   (S)-3-Hydroxyoctanoyl-CoA <=> H2O + trans-Oct-2-enoyl-CoA  (cytosol)
   Genes: g.32186.CDS.7118 or g.32186.CDS.3337 or g.32186.CDS.1924 or g.32186.CDS.7113 or g.32186.CDS.1066 or g.32186.CDS.3984 or g.32186.CDS.4529 or g.32186.CDS.282 or g.32186.CDS.8236 or g.32186.CDS.4992 or g.32186.CDS.189 or g.32186.CDS.551 or g.32186.CDS.7498 or g.32186.CDS.4012 or g.32186.CDS.8443 or g.32186.CDS.8186 or g.32186.CDS.774 or g.32186.CDS.1418 or g.32186.CDS.2998 or g.32186.CDS.8602 or g.32186.CDS.8658 or g.32186.CDS.7491 or g.32186.CDS.3606 or g.32186.CDS.4038 or g.32186.CDS.7134 or g.32186.CDS.4741 or g.32186.CDS.7960 or g.32186.CDS.4698 or g.32186.CDS.1194 or g.32186.CDS.7547 or g.32186.CDS.4206 or g.32186.CDS.4074 or g.32186.CDS.3272 or g.32186.CDS.320 or g.32186.CDS.376 or g.32186.CDS.4212 or g.32186.CDS.799 or g.32186.CDS.8091 or g.32186.CDS.8676 or g.32186.CDS.3082 or g.32186.CDS.4797

98. acyl-CoA dehydrogenase (octanoyl-CoA), reversed
   H+ + NADH + trans-Oct-2-enoyl-CoA => NAD+ + Octanoyl-CoA (n-C8:0CoA)  (cytosol)
   Genes: g.32186.CDS.620 or g.32186.CDS.723 or g.32186.CDS.85 or g.32186.CDS.4123

99. 3-hydroxyacyl-CoA dehydrogenase (3-oxodecanoyl-CoA), EC 1.1.1.211, 1.1.1.35
   3-Oxodecanoyl-CoA + H+ + NADH <=> (S)-3-Hydroxydecanoyl-CoA + NAD+  (cytosol)
   Genes: (g.32186.CDS.468 and (g.32186.CDS.7960 or g.32186.CDS.189 or g.32186.CDS.468 or g.32186.CDS.6991 or g.32186.CDS.2826)) or (g.32186.CDS.468 or g.32186.CDS.189 or g.32186.CDS.7960 or g.32186.CDS.6991 or g.32186.CDS.2826)

100. 3-hydroxyacyl-CoA dehydratase (3-hydroxydecanoyl-CoA), EC 4.2.1.17, 4.2.1.74
   (S)-3-Hydroxydecanoyl-CoA <=> trans-Dec-2-enoyl-CoA + H2O  (cytosol)
   Genes: g.32186.CDS.189 or g.32186.CDS.551 or g.32186.CDS.7498 or g.32186.CDS.4012 or g.32186.CDS.8443 or g.32186.CDS.774 or g.32186.CDS.8186 or g.32186.CDS.1418 or g.32186.CDS.7118 or g.32186.CDS.7113 or g.32186.CDS.1924 or g.32186.CDS.1066 or g.32186.CDS.3337 or g.32186.CDS.3984 or g.32186.CDS.4529 or g.32186.CDS.4992 or g.32186.CDS.8236 or g.32186.CDS.282 or g.32186.CDS.4206 or g.32186.CDS.1194 or g.32186.CDS.7547 or g.32186.CDS.320 or g.32186.CDS.4074 or g.32186.CDS.3272 or g.32186.CDS.799 or g.32186.CDS.8091 or g.32186.CDS.376 or g.32186.CDS.4212 or g.32186.CDS.3082 or g.32186.CDS.4797 or g.32186.CDS.8676 or g.32186.CDS.8658 or g.32186.CDS.7491 or g.32186.CDS.2998 or g.32186.CDS.8602 or g.32186.CDS.3606 or g.32186.CDS.4038 or g.32186.CDS.7134 or g.32186.CDS.4741 or g.32186.CDS.4698 or g.32186.CDS.7960

101. acyl-CoA dehydrogenase (decanoyl-CoA), reversed
   trans-Dec-2-enoyl-CoA + H+ + NADH => Decanoyl-CoA (n-C10:0CoA) + NAD+  (cytosol)
   Genes: g.32186.CDS.620 or g.32186.CDS.723 or g.32186.CDS.85 or g.32186.CDS.4123

102. 3-hydroxyacyl-CoA dehydrogenase (3-oxododecanoyl-CoA), EC 1.1.1.211, 1.1.1.35
   3-Oxododecanoyl-CoA + H+ + NADH <=> (S)-3-Hydroxydodecanoyl-CoA + NAD+  (cytosol)
   Genes: ((g.32186.CDS.6991 or g.32186.CDS.2826 or g.32186.CDS.189 or g.32186.CDS.7960 or g.32186.CDS.468) and g.32186.CDS.468) or (g.32186.CDS.2826 or g.32186.CDS.6991 or g.32186.CDS.189 or g.32186.CDS.7960 or g.32186.CDS.468)

103. 3-hydroxyacyl-CoA dehydratase (3-hydroxydodecanoyl-CoA), EC 4.2.1.17, 4.2.1.74
   (S)-3-Hydroxydodecanoyl-CoA <=> trans-Dodec-2-enoyl-CoA + H2O  (cytosol)
   Genes: g.32186.CDS.282 or g.32186.CDS.4992 or g.32186.CDS.8236 or g.32186.CDS.4529 or g.32186.CDS.3984 or g.32186.CDS.3337 or g.32186.CDS.1066 or g.32186.CDS.7113 or g.32186.CDS.1924 or g.32186.CDS.7118 or g.32186.CDS.1418 or g.32186.CDS.8186 or g.32186.CDS.774 or g.32186.CDS.8443 or g.32186.CDS.4012 or g.32186.CDS.189 or g.32186.CDS.551 or g.32186.CDS.7498 or g.32186.CDS.7960 or g.32186.CDS.4698 or g.32186.CDS.7134 or g.32186.CDS.4038 or g.32186.CDS.4741 or g.32186.CDS.3606 or g.32186.CDS.2998 or g.32186.CDS.8602 or g.32186.CDS.7491 or g.32186.CDS.8658 or g.32186.CDS.8676 or g.32186.CDS.4797 or g.32186.CDS.3082 or g.32186.CDS.4212 or g.32186.CDS.376 or g.32186.CDS.8091 or g.32186.CDS.799 or g.32186.CDS.4074 or g.32186.CDS.3272 or g.32186.CDS.320 or g.32186.CDS.7547 or g.32186.CDS.1194 or g.32186.CDS.4206

104. acyl-CoA dehydrogenase (dodecanoyl-CoA), reversed
   trans-Dodec-2-enoyl-CoA + H+ + NADH => Dodecanoyl-CoA (n-C12:0CoA) + NAD+  (cytosol)
   Genes: g.32186.CDS.620 or g.32186.CDS.723 or g.32186.CDS.85 or g.32186.CDS.4123

105. 3-hydroxyacyl-CoA dehydrogenase (3-oxotetradecanoyl-CoA), EC 1.1.1.211, 1.1.1.35
   3-Oxotetradecanoyl-CoA + H+ + NADH <=> (S)-3-Hydroxytetradecanoyl-CoA + NAD+  (cytosol)
   Genes: ((g.32186.CDS.468 or g.32186.CDS.189 or g.32186.CDS.7960 or g.32186.CDS.6991 or g.32186.CDS.2826) and g.32186.CDS.468) or (g.32186.CDS.2826 or g.32186.CDS.6991 or g.32186.CDS.189 or g.32186.CDS.7960 or g.32186.CDS.468)

106. 3-hydroxyacyl-CoA dehydratase (3-hydroxytetradecanoyl-CoA), EC 4.2.1.17, 4.2.1.74
   (S)-3-Hydroxytetradecanoyl-CoA <=> H2O + trans-Tetradec-2-enoyl-CoA  (cytosol)
   Genes: g.32186.CDS.4992 or g.32186.CDS.8236 or g.32186.CDS.282 or g.32186.CDS.3984 or g.32186.CDS.4529 or g.32186.CDS.7113 or g.32186.CDS.1924 or g.32186.CDS.1066 or g.32186.CDS.3337 or g.32186.CDS.7118 or g.32186.CDS.1418 or g.32186.CDS.774 or g.32186.CDS.8186 or g.32186.CDS.4012 or g.32186.CDS.8443 or g.32186.CDS.551 or g.32186.CDS.7498 or g.32186.CDS.189 or g.32186.CDS.4038 or g.32186.CDS.7134 or g.32186.CDS.4741 or g.32186.CDS.7960 or g.32186.CDS.4698 or g.32186.CDS.3606 or g.32186.CDS.8658 or g.32186.CDS.7491 or g.32186.CDS.2998 or g.32186.CDS.8602 or g.32186.CDS.3082 or g.32186.CDS.4797 or g.32186.CDS.8676 or g.32186.CDS.799 or g.32186.CDS.8091 or g.32186.CDS.376 or g.32186.CDS.4212 or g.32186.CDS.320 or g.32186.CDS.3272 or g.32186.CDS.4074 or g.32186.CDS.4206 or g.32186.CDS.1194 or g.32186.CDS.7547

107. acyl-CoA dehydrogenase (tetradecanoyl-CoA), reversed
   H+ + NADH + trans-Tetradec-2-enoyl-CoA => NAD+ + Tetradecanoyl-CoA (n-C14:0CoA)  (cytosol)
   Genes: g.32186.CDS.85 or g.32186.CDS.4123 or g.32186.CDS.620 or g.32186.CDS.723

108. 3-hydroxyacyl-CoA dehydrogenase (3-oxohexadecanoyl-CoA), EC 1.1.1.211, 1.1.1.35
   3-oxopalmitoyl-CoA(4-) + H+ + NADH <=> (S)-3-Hydroxyhexadecanoyl-CoA + NAD+  (cytosol)
   Genes: (g.32186.CDS.468 and (g.32186.CDS.468 or g.32186.CDS.189 or g.32186.CDS.7960 or g.32186.CDS.2826 or g.32186.CDS.6991)) or (g.32186.CDS.468 or g.32186.CDS.189 or g.32186.CDS.7960 or g.32186.CDS.2826 or g.32186.CDS.6991)

109. 3-hydroxyacyl-CoA dehydratase (3-hydroxyhexadecanoyl-CoA), EC 4.2.1.17, 4.2.1.74
   (S)-3-Hydroxyhexadecanoyl-CoA <=> H2O + trans-Hexadec-2-enoyl-CoA  (cytosol)
   Genes: g.32186.CDS.774 or g.32186.CDS.8186 or g.32186.CDS.1418 or g.32186.CDS.189 or g.32186.CDS.551 or g.32186.CDS.7498 or g.32186.CDS.8443 or g.32186.CDS.4012 or g.32186.CDS.3984 or g.32186.CDS.4529 or g.32186.CDS.8236 or g.32186.CDS.4992 or g.32186.CDS.282 or g.32186.CDS.7118 or g.32186.CDS.1924 or g.32186.CDS.7113 or g.32186.CDS.1066 or g.32186.CDS.3337 or g.32186.CDS.799 or g.32186.CDS.8091 or g.32186.CDS.376 or g.32186.CDS.4212 or g.32186.CDS.3082 or g.32186.CDS.4797 or g.32186.CDS.8676 or g.32186.CDS.4206 or g.32186.CDS.1194 or g.32186.CDS.7547 or g.32186.CDS.320 or g.32186.CDS.4074 or g.32186.CDS.3272 or g.32186.CDS.7134 or g.32186.CDS.4038 or g.32186.CDS.4741 or g.32186.CDS.4698 or g.32186.CDS.7960 or g.32186.CDS.8658 or g.32186.CDS.7491 or g.32186.CDS.8602 or g.32186.CDS.2998 or g.32186.CDS.3606

110. acyl-CoA dehydrogenase (hexadecanoyl-CoA), irreversible
   H+ + trans-Hexadec-2-enoyl-CoA + NADH => NAD+ + Palmitoyl-CoA (n-C16:0CoA)  (cytosol)
   Genes: g.32186.CDS.723 or g.32186.CDS.620 or g.32186.CDS.4123 or g.32186.CDS.85

111. 3-hydroxyadipyl-CoA dehydrogenase (NADH), EC 1.1.1.157, 1.1.1.35
   (3S)-3-Hydroxyadipyl-CoA + NAD+ => H+ + NADH + 3-Oxoadipyl-CoA  (cytosol)
   Genes: (g.32186.CDS.468 and (g.32186.CDS.468 or g.32186.CDS.7960 or g.32186.CDS.189 or g.32186.CDS.6991 or g.32186.CDS.2826)) or (g.32186.CDS.6991 or g.32186.CDS.2826 or g.32186.CDS.468 or g.32186.CDS.7960 or g.32186.CDS.189)

112. beta-ketoacyl-ACP synthase, EC 2.3.1.-, 2.3.1.179, 2.3.1.180
   Acetyl-ACP + H+ + Malonyl-[acyl-carrier protein] => acyl carrier protein + Acetoacetyl-ACP + CO2  (cytosol)
   Genes: (g.32186.CDS.6231 and (g.32186.CDS.5124 or g.32186.CDS.8158 or g.32186.CDS.4908 or g.32186.CDS.4836)) or g.32186.CDS.1395 or g.32186.CDS.4728

113. 3-oxoacyl-[acyl-carrier-protein] reductase (n-C4:0), EC 1.1.1.100
   Acetoacetyl-ACP + H+ + NADPH <=> (3R)-3-Hydroxyacyl-[acyl-carrier protein] + NADP+  (cytosol)
   Genes: g.32186.CDS.740 or g.32186.CDS.8420 or g.32186.CDS.8377 or g.32186.CDS.5481 or g.32186.CDS.4384 or g.32186.CDS.3962 or g.32186.CDS.2327 or g.32186.CDS.8850 or g.32186.CDS.7770 or g.32186.CDS.1209 or g.32186.CDS.4780 or g.32186.CDS.3398 or g.32186.CDS.8520 or g.32186.CDS.3601 or g.32186.CDS.1462 or g.32186.CDS.9125 or g.32186.CDS.6843 or g.32186.CDS.4668 or g.32186.CDS.4946 or g.32186.CDS.7739 or g.32186.CDS.1995 or g.32186.CDS.1750 or g.32186.CDS.6137 or g.32186.CDS.205 or g.32186.CDS.1003 or g.32186.CDS.4258 or g.32186.CDS.5697 or g.32186.CDS.7169 or g.32186.CDS.8356 or g.32186.CDS.8346 or g.32186.CDS.6952 or g.32186.CDS.8758 or g.32186.CDS.6591 or g.32186.CDS.2411 or g.32186.CDS.2009 or g.32186.CDS.5488 or g.32186.CDS.5710 or g.32186.CDS.7870

114. 3-hydroxyacyl-[acyl-carrier-protein] dehydratase (n-C4:0), EC 4.2.1.58
   (3R)-3-Hydroxyacyl-[acyl-carrier protein] => But-2-enoyl-[acyl-carrier protein] + H2O  (cytosol)
   Genes: g.32186.CDS.6228 or g.32186.CDS.1239

115. enoyl-[acyl-carrier-protein] reductase (NADPH) (n-C4:0), EC 2.3.1.86
   But-2-enoyl-[acyl-carrier protein] + H+ + NADPH => Butyryl-ACP (n-C4:0ACP) + NADP+  (cytosol)
   Genes: g.32186.CDS.3296 or g.32186.CDS.2653

116. 3-oxoacyl-[acyl-carrier-protein] synthase (n-C6:0), EC 2.3.1.86
   Butyryl-ACP (n-C4:0ACP) + H+ + Malonyl-[acyl-carrier protein] => 3-Oxohexanoyl-[acyl-carrier protein] + acyl carrier protein + CO2  (cytosol)
   Genes: (g.32186.CDS.6231 and (g.32186.CDS.4836 or g.32186.CDS.5124 or g.32186.CDS.4908 or g.32186.CDS.8158)) or g.32186.CDS.1395 or g.32186.CDS.4728

117. 3-oxoacyl-[acyl-carrier-protein] reductase (n-C6:0), EC 1.1.1.100, 2.3.1.-, 2.3.1.85
   3-Oxohexanoyl-[acyl-carrier protein] + H+ + NADPH <=> (R)-3-Hydroxyhexanoyl-[acyl-carrier protein] + NADP+  (cytosol)
   Genes: g.32186.CDS.6952 or g.32186.CDS.8758 or g.32186.CDS.6591 or g.32186.CDS.2411 or g.32186.CDS.8356 or g.32186.CDS.8346 or g.32186.CDS.5710 or g.32186.CDS.7870 or g.32186.CDS.2009 or g.32186.CDS.5488 or g.32186.CDS.7739 or g.32186.CDS.1995 or g.32186.CDS.1750 or g.32186.CDS.4946 or g.32186.CDS.5697 or g.32186.CDS.7169 or g.32186.CDS.6137 or g.32186.CDS.1003 or g.32186.CDS.205 or g.32186.CDS.4258 or g.32186.CDS.3398 or g.32186.CDS.9125 or g.32186.CDS.6843 or g.32186.CDS.4668 or g.32186.CDS.8520 or g.32186.CDS.1462 or g.32186.CDS.3601 or g.32186.CDS.4384 or g.32186.CDS.3962 or g.32186.CDS.2327 or g.32186.CDS.740 or g.32186.CDS.8420 or g.32186.CDS.8377 or g.32186.CDS.5481 or g.32186.CDS.4780 or g.32186.CDS.1209 or g.32186.CDS.8850 or g.32186.CDS.7770

118. 3-hydroxyacyl-[acyl-carrier-protein] dehydratase (n-C6:0), EC 2.3.1.-, 2.3.1.85, 2.3.1.86
   (R)-3-Hydroxyhexanoyl-[acyl-carrier protein] => H2O + trans-Hex-2-enoyl-[acyl-carrier protein]  (cytosol)
   Genes: g.32186.CDS.1239 or g.32186.CDS.6228

119. enoyl-[acyl-carrier-protein] reductase (NADPH) (n-C6:0), EC 2.3.1.86
   H+ + NADPH + trans-Hex-2-enoyl-[acyl-carrier protein] => Hexanoyl-ACP (n-C6:0ACP) + NADP+  (cytosol)
   Genes: g.32186.CDS.2653 or g.32186.CDS.3296

120. 3-oxoacyl-[acyl-carrier-protein] synthase (n-C8:0), EC 2.3.1.86
   H+ + Hexanoyl-ACP (n-C6:0ACP) + Malonyl-[acyl-carrier protein] => 3-Oxooctanoyl-[acyl-carrier protein] + acyl carrier protein + CO2  (cytosol)
   Genes: (g.32186.CDS.6231 and (g.32186.CDS.5124 or g.32186.CDS.8158 or g.32186.CDS.4908 or g.32186.CDS.4836)) or g.32186.CDS.1395 or g.32186.CDS.4728

121. 3-oxoacyl-[acyl-carrier-protein] reductase (n-C8:0), EC 1.1.1.100, 2.3.1.-, 2.3.1.85
   3-Oxooctanoyl-[acyl-carrier protein] + H+ + NADPH <=> (R)-3-Hydroxyoctanoyl-[acyl-carrier protein] + NADP+  (cytosol)
   Genes: g.32186.CDS.4780 or g.32186.CDS.1209 or g.32186.CDS.8850 or g.32186.CDS.7770 or g.32186.CDS.2327 or g.32186.CDS.4384 or g.32186.CDS.3962 or g.32186.CDS.5481 or g.32186.CDS.740 or g.32186.CDS.8420 or g.32186.CDS.8377 or g.32186.CDS.4668 or g.32186.CDS.6843 or g.32186.CDS.9125 or g.32186.CDS.8520 or g.32186.CDS.3601 or g.32186.CDS.1462 or g.32186.CDS.3398 or g.32186.CDS.5697 or g.32186.CDS.7169 or g.32186.CDS.1003 or g.32186.CDS.205 or g.32186.CDS.4258 or g.32186.CDS.6137 or g.32186.CDS.1750 or g.32186.CDS.7739 or g.32186.CDS.1995 or g.32186.CDS.4946 or g.32186.CDS.7870 or g.32186.CDS.5710 or g.32186.CDS.2009 or g.32186.CDS.5488 or g.32186.CDS.6591 or g.32186.CDS.2411 or g.32186.CDS.6952 or g.32186.CDS.8758 or g.32186.CDS.8356 or g.32186.CDS.8346

122. 3-hydroxyacyl-[acyl-carrier-protein] dehydratase (n-C8:0), EC 2.3.1.-, 2.3.1.85, 2.3.1.86
   (R)-3-Hydroxyoctanoyl-[acyl-carrier protein] => H2O + trans-Oct-2-enoyl-[acyl-carrier protein]  (cytosol)
   Genes: g.32186.CDS.6228 or g.32186.CDS.1239

123. enoyl-[acyl-carrier-protein] reductase (NADPH) (n-C8:0), EC 2.3.1.86
   H+ + NADPH + trans-Oct-2-enoyl-[acyl-carrier protein] => NADP+ + Octanoyl-ACP (n-C8:0ACP)  (cytosol)
   Genes: g.32186.CDS.2653 or g.32186.CDS.3296

124. 3-oxoacyl-[acyl-carrier-protein] synthase (n-C10:0), EC 2.3.1.86
   H+ + Malonyl-[acyl-carrier protein] + Octanoyl-ACP (n-C8:0ACP) => 3-Oxodecanoyl-[acyl-carrier protein] + acyl carrier protein + CO2  (cytosol)
   Genes: (g.32186.CDS.6231 and (g.32186.CDS.4836 or g.32186.CDS.5124 or g.32186.CDS.4908 or g.32186.CDS.8158)) or g.32186.CDS.1395 or g.32186.CDS.4728

125. 3-oxoacyl-[acyl-carrier-protein] reductase (n-C10:0), EC 1.1.1.100, 2.3.1.-, 2.3.1.85
   3-Oxodecanoyl-[acyl-carrier protein] + H+ + NADPH <=> (R)-3-Hydroxydecanoyl-[acyl-carrier protein] + NADP+  (cytosol)
   Genes: g.32186.CDS.3398 or g.32186.CDS.9125 or g.32186.CDS.6843 or g.32186.CDS.4668 or g.32186.CDS.8520 or g.32186.CDS.1462 or g.32186.CDS.3601 or g.32186.CDS.4384 or g.32186.CDS.3962 or g.32186.CDS.2327 or g.32186.CDS.740 or g.32186.CDS.8377 or g.32186.CDS.8420 or g.32186.CDS.5481 or g.32186.CDS.1209 or g.32186.CDS.4780 or g.32186.CDS.8850 or g.32186.CDS.7770 or g.32186.CDS.6952 or g.32186.CDS.8758 or g.32186.CDS.6591 or g.32186.CDS.2411 or g.32186.CDS.8356 or g.32186.CDS.8346 or g.32186.CDS.7870 or g.32186.CDS.5710 or g.32186.CDS.2009 or g.32186.CDS.5488 or g.32186.CDS.7739 or g.32186.CDS.1995 or g.32186.CDS.1750 or g.32186.CDS.4946 or g.32186.CDS.5697 or g.32186.CDS.7169 or g.32186.CDS.6137 or g.32186.CDS.205 or g.32186.CDS.1003 or g.32186.CDS.4258

126. 3-hydroxyacyl-[acyl-carrier-protein] dehydratase (n-C10:0), EC 2.3.1.-, 2.3.1.85, 2.3.1.86
   (R)-3-Hydroxydecanoyl-[acyl-carrier protein] => H2O + trans-Dec-2-enoyl-[acyl-carrier protein]  (cytosol)
   Genes: (g.32186.CDS.1239 or g.32186.CDS.6228) or (g.32186.CDS.1239 or g.32186.CDS.6228)

127. enoyl-[acyl-carrier-protein] reductase (NADPH) (n-C10:0), EC 2.3.1.86
   H+ + NADPH + trans-Dec-2-enoyl-[acyl-carrier protein] => Decanoyl-ACP (n-C10:0ACP) + NADP+  (cytosol)
   Genes: g.32186.CDS.3296 or g.32186.CDS.2653

128. 3-oxoacyl-[acyl-carrier-protein] synthase (n-C12:0), EC 2.3.1.86
   Decanoyl-ACP (n-C10:0ACP) + H+ + Malonyl-[acyl-carrier protein] => 3-Oxododecanoyl-[acyl-carrier protein] + acyl carrier protein + CO2  (cytosol)
   Genes: ((g.32186.CDS.4836 or g.32186.CDS.5124 or g.32186.CDS.4908 or g.32186.CDS.8158) and g.32186.CDS.6231) or g.32186.CDS.1395 or g.32186.CDS.4728

129. 3-oxoacyl-[acyl-carrier-protein] reductase (n-C12:0), EC 1.1.1.100, 2.3.1.-, 2.3.1.85
   3-Oxododecanoyl-[acyl-carrier protein] + H+ + NADPH <=> (R)-3-Hydroxydodecanoyl-[acyl-carrier protein] + NADP+  (cytosol)
   Genes: g.32186.CDS.5488 or g.32186.CDS.2009 or g.32186.CDS.5710 or g.32186.CDS.7870 or g.32186.CDS.8346 or g.32186.CDS.8356 or g.32186.CDS.2411 or g.32186.CDS.6591 or g.32186.CDS.8758 or g.32186.CDS.6952 or g.32186.CDS.4258 or g.32186.CDS.1003 or g.32186.CDS.205 or g.32186.CDS.6137 or g.32186.CDS.7169 or g.32186.CDS.5697 or g.32186.CDS.4946 or g.32186.CDS.1750 or g.32186.CDS.1995 or g.32186.CDS.7739 or g.32186.CDS.1462 or g.32186.CDS.3601 or g.32186.CDS.8520 or g.32186.CDS.4668 or g.32186.CDS.9125 or g.32186.CDS.6843 or g.32186.CDS.3398 or g.32186.CDS.7770 or g.32186.CDS.8850 or g.32186.CDS.4780 or g.32186.CDS.1209 or g.32186.CDS.5481 or g.32186.CDS.8377 or g.32186.CDS.8420 or g.32186.CDS.740 or g.32186.CDS.2327 or g.32186.CDS.3962 or g.32186.CDS.4384

130. 3-hydroxyacyl-[acyl-carrier-protein] dehydratase (n-C12:0), EC 2.3.1.-, 2.3.1.85, 2.3.1.86
   (R)-3-Hydroxydodecanoyl-[acyl-carrier protein] => H2O + trans-Dodec-2-enoyl-[acyl-carrier protein]  (cytosol)
   Genes: (g.32186.CDS.1239 or g.32186.CDS.6228) or (g.32186.CDS.6228 or g.32186.CDS.1239)

131. enoyl-[acyl-carrier-protein] reductase (NADPH) (n-C12:0), EC 2.3.1.86
   H+ + NADPH + trans-Dodec-2-enoyl-[acyl-carrier protein] => Dodecanoyl-ACP (n-C12:0ACP) + NADP+  (cytosol)
   Genes: g.32186.CDS.2653 or g.32186.CDS.3296

132. 3-oxoacyl-[acyl-carrier-protein] synthase (n-C14:0), EC 2.3.1.86
   Dodecanoyl-ACP (n-C12:0ACP) + H+ + Malonyl-[acyl-carrier protein] => 3-Oxotetradecanoyl-[acyl-carrier protein] + acyl carrier protein + CO2  (cytosol)
   Genes: (g.32186.CDS.6231 and (g.32186.CDS.4836 or g.32186.CDS.8158 or g.32186.CDS.4908 or g.32186.CDS.5124)) or g.32186.CDS.1395 or g.32186.CDS.4728

133. 3-oxoacyl-[acyl-carrier-protein] reductase (n-C14:0), EC 1.1.1.100, 2.3.1.-, 2.3.1.85
   3-Oxotetradecanoyl-[acyl-carrier protein] + H+ + NADPH <=> (R)-3-Hydroxytetradecanoyl-[acyl-carrier protein] + NADP+  (cytosol)
   Genes: g.32186.CDS.4780 or g.32186.CDS.1209 or g.32186.CDS.8850 or g.32186.CDS.7770 or g.32186.CDS.2327 or g.32186.CDS.4384 or g.32186.CDS.3962 or g.32186.CDS.5481 or g.32186.CDS.8420 or g.32186.CDS.8377 or g.32186.CDS.740 or g.32186.CDS.4668 or g.32186.CDS.6843 or g.32186.CDS.9125 or g.32186.CDS.3601 or g.32186.CDS.1462 or g.32186.CDS.8520 or g.32186.CDS.3398 or g.32186.CDS.7169 or g.32186.CDS.5697 or g.32186.CDS.4258 or g.32186.CDS.1003 or g.32186.CDS.205 or g.32186.CDS.6137 or g.32186.CDS.1750 or g.32186.CDS.1995 or g.32186.CDS.7739 or g.32186.CDS.4946 or g.32186.CDS.5710 or g.32186.CDS.7870 or g.32186.CDS.5488 or g.32186.CDS.2009 or g.32186.CDS.2411 or g.32186.CDS.6591 or g.32186.CDS.8758 or g.32186.CDS.6952 or g.32186.CDS.8346 or g.32186.CDS.8356

134. 3-hydroxyacyl-[acyl-carrier-protein] dehydratase (n-C14:0), EC 2.3.1.-, 2.3.1.85, 2.3.1.86
   (R)-3-Hydroxytetradecanoyl-[acyl-carrier protein] => H2O + trans-Tetradec-2-enoyl-[acyl-carrier protein]  (cytosol)
   Genes: g.32186.CDS.1239 or g.32186.CDS.6228

135. enoyl-[acyl-carrier-protein] reductase (NADPH) (n-C14:0), EC 2.3.1.86
   H+ + NADPH + trans-Tetradec-2-enoyl-[acyl-carrier protein] => Myristoyl-ACP (n-C14:0ACP) + NADP+  (cytosol)
   Genes: g.32186.CDS.3296 or g.32186.CDS.2653

136. 3-oxoacyl-[acyl-carrier-protein] synthase (n-C16:0), EC 2.3.1.86
   H+ + Malonyl-[acyl-carrier protein] + Myristoyl-ACP (n-C14:0ACP) => 3-Oxohexadecanoyl-[acyl-carrier protein] + acyl carrier protein + CO2  (cytosol)
   Genes: ((g.32186.CDS.4908 or g.32186.CDS.8158 or g.32186.CDS.5124 or g.32186.CDS.4836) and g.32186.CDS.6231) or g.32186.CDS.1395 or g.32186.CDS.4728

137. 3-oxoacyl-[acyl-carrier-protein] reductase (n-C16:0), EC 1.1.1.100, 2.3.1.-, 2.3.1.85
   3-Oxohexadecanoyl-[acyl-carrier protein] + H+ + NADPH <=> R-3-hydroxypalmitoyl-[acyl-carrier protein] + NADP+  (cytosol)
   Genes: g.32186.CDS.5481 or g.32186.CDS.740 or g.32186.CDS.8377 or g.32186.CDS.8420 or g.32186.CDS.2327 or g.32186.CDS.3962 or g.32186.CDS.4384 or g.32186.CDS.7770 or g.32186.CDS.8850 or g.32186.CDS.4780 or g.32186.CDS.1209 or g.32186.CDS.3398 or g.32186.CDS.8520 or g.32186.CDS.3601 or g.32186.CDS.1462 or g.32186.CDS.4668 or g.32186.CDS.6843 or g.32186.CDS.9125 or g.32186.CDS.4946 or g.32186.CDS.1750 or g.32186.CDS.7739 or g.32186.CDS.1995 or g.32186.CDS.205 or g.32186.CDS.1003 or g.32186.CDS.4258 or g.32186.CDS.6137 or g.32186.CDS.5697 or g.32186.CDS.7169 or g.32186.CDS.8356 or g.32186.CDS.8346 or g.32186.CDS.6591 or g.32186.CDS.2411 or g.32186.CDS.6952 or g.32186.CDS.8758 or g.32186.CDS.2009 or g.32186.CDS.5488 or g.32186.CDS.5710 or g.32186.CDS.7870

138. 3-hydroxyacyl-[acyl-carrier-protein] dehydratase (n-C16:0), EC 2.3.1.-, 2.3.1.85, 2.3.1.86
   R-3-hydroxypalmitoyl-[acyl-carrier protein] => H2O + trans-Hexadec-2-enoyl-[acyl-carrier protein]  (cytosol)
   Genes: g.32186.CDS.6228 or g.32186.CDS.1239

139. enoyl-[acyl-carrier-protein] reductase (NADPH) (n-C16:0), EC 1.3.1.10
   H+ + NADPH + trans-Hexadec-2-enoyl-[acyl-carrier protein] => NADP+ + Palmitoyl-ACP (n-C16:0ACP)  (cytosol)
   Genes: g.32186.CDS.2653 or g.32186.CDS.3296

140. 3-oxoacyl-[acyl-carrier-protein] synthase (n-C18:0), EC 2.3.1.41
   H+ + Malonyl-[acyl-carrier protein] + Palmitoyl-ACP (n-C16:0ACP) => 3-Oxooctadecanoyl-[acyl-carrier protein] + acyl carrier protein + CO2  (cytosol)
   Genes: g.32186.CDS.6231 and (g.32186.CDS.4908 or g.32186.CDS.8158 or g.32186.CDS.5124 or g.32186.CDS.4836)

141. 3-oxoacyl-[acyl-carrier-protein] reductase (n-C18:0), EC 1.1.1.100
   3-Oxooctadecanoyl-[acyl-carrier protein] + H+ + NADPH <=> (R)-3-Hydroxyoctadecanoyl-[acyl-carrier protein] + NADP+  (cytosol)
   Genes: g.32186.CDS.6952 or g.32186.CDS.8758 or g.32186.CDS.6591 or g.32186.CDS.2411 or g.32186.CDS.8356 or g.32186.CDS.8346 or g.32186.CDS.7870 or g.32186.CDS.5710 or g.32186.CDS.2009 or g.32186.CDS.5488 or g.32186.CDS.7739 or g.32186.CDS.1995 or g.32186.CDS.1750 or g.32186.CDS.4946 or g.32186.CDS.5697 or g.32186.CDS.7169 or g.32186.CDS.6137 or g.32186.CDS.1003 or g.32186.CDS.205 or g.32186.CDS.4258 or g.32186.CDS.3398 or g.32186.CDS.9125 or g.32186.CDS.6843 or g.32186.CDS.4668 or g.32186.CDS.8520 or g.32186.CDS.3601 or g.32186.CDS.1462 or g.32186.CDS.4384 or g.32186.CDS.3962 or g.32186.CDS.2327 or g.32186.CDS.740 or g.32186.CDS.8420 or g.32186.CDS.8377 or g.32186.CDS.5481 or g.32186.CDS.1209 or g.32186.CDS.4780 or g.32186.CDS.8850 or g.32186.CDS.7770

142. 3-hydroxyacyl-[acyl-carrier-protein] dehydratase (n-C18:0), EC 2.3.1.-, 4.2.1.-, 4.2.1.61
   (R)-3-Hydroxyoctadecanoyl-[acyl-carrier protein] => H2O + trans-octadec-2-enoyl-[acyl-carrier protein]  (cytosol)
   Genes: unknown gene

143. enoyl-[acyl-carrier-protein] reductase (NADPH) (n-C18:0), EC 1.3.1.10
   H+ + NADPH + trans-octadec-2-enoyl-[acyl-carrier protein] => NADP+ + Octadecanoyl-ACP (n-C18:0ACP)  (cytosol)
   Genes: g.32186.CDS.3296 or g.32186.CDS.2653

144. 3-hydroxy-palmetoyl-ACP synthesis
   2 H+ + Malonyl-[acyl-carrier protein] + Myristoyl-ACP (n-C14:0ACP) + NADPH => R-3-hydroxypalmitoyl-[acyl-carrier protein] + acyl carrier protein + CO2 + NADP+  (cytosol)

Subsystem: Fatty acid synthesis